Nucleotides and nucleic acids in an organism or community that the file does not name
Subsystem of GEM_coregenes_L_fermentum__in_MRS (Wannesvb/2025_GEMS_syncom_vagina), a genome-scale metabolic model of an organism or community that the file does not name. It holds 9 reactions and 7 genes.
The model file names no subsystems; reactions are grouped by the subsystem or pathway that their identifiers have in BiGG, VMH, KEGG or MetaCyc, so a group may be only a fragment of its pathway.

reaction | equation | compartment | EC | gene rule | PMID
Deoxycytidine kinase | ATP + Deoxycytidine → ADP + DCMP + H+ | cytosol | 2.7.1.145, 2.7.1.213, 2.7.1.74 | GCF_027857625_1_ASM2785762v1_protein_faa_WP_023466601_1 | -
Deoxyinosine kinase | ATP + Deoxyinosine → ADP + DIMP C10H12N4O7P + H+ | cytosol | - | GCF_017134375_1_ASM1713437v1_protein_faa_WP_003681522_1 | -
NAD kinase  GTP | GTP + NAD+ → GDP + H+ + NADP+ | cytosol | 2.7.1.23 | GCF_003346795_1_ASM334679v1_protein_faa_WP_003686313_1 | -
NAD kinase  dATP | DATP + NAD+ → DADP + H+ + NADP+ | cytosol | 2.7.1.23 | GCF_003346795_1_ASM334679v1_protein_faa_WP_003686313_1 | -
NAD kinase  dGTP | DGTP + NAD+ → DGDP + H+ + NADP+ | cytosol | 2.7.1.23 | GCF_003346795_1_ASM334679v1_protein_faa_WP_003686313_1 | -
NAD kinase  dCTP | DCTP + NAD+ → DCDP + H+ + NADP+ | cytosol | 2.7.1.23 | GCF_003346795_1_ASM334679v1_protein_faa_WP_003686313_1 | -
NAD kinase  dTTP | DTTP + NAD+ → DTDP + H+ + NADP+ | cytosol | 2.7.1.23 | GCF_003346795_1_ASM334679v1_protein_faa_WP_003686313_1 | -
Phosphoribosylformylglycinamidine synthase | ATP + N2-Formyl-N1-(5-phospho-D-ribosyl)glycinamide + L-Glutamine + H2O → ADP + 2-(Formamido)-N1-(5-phospho-D-ribosyl)acetamidine + L-Glutamate + 2 H+ + Phosphate | cytosol | 6.3.5.3 | (GCF_000010145_1_ASM1014v1_protein_faa_WP_012390751_1 and GCF_008802915_1_ASM880291v1_protein_faa_WP_003682494_1) or (GCF_000010145_1_ASM1014v1_protein_faa_WP_012390751_1 and GCF_008802915_1_ASM880291v1_protein_faa_WP_003682494_1 and GCF_030971345_1_ASM3097134v1_protein_faa_WP_012390750_1) | -
Phosphoribosylaminoimidazole synthetase | ATP + 2-(Formamido)-N1-(5-phospho-D-ribosyl)acetamidine → ADP + 5-amino-1-(5-phospho-D-ribosyl)imidazole + H+ + Phosphate | cytosol | 6.3.3.1 | GCF_945190275_1_fsol_strainB_protein_faa_WP_152728835_1 | -